# Cardiolipin Biosynthesis CL(i-12:0/i-13:0/a-17:0/a-21:0)[rac] (SMP0382252)

Organism: Homo sapiens
Category: Metabolite Pathway / Metabolic

## Reactions among these elements
1. Dihydroxyacetone phosphate + NADH => Glycerol 3-phosphate + NAD; catalysed by Glycerol-3-phosphate dehydrogenase [NAD(+)], cytoplasmic (GPD1)
2. Isododecanoyl-CoA + Glycerol 3-phosphate => Coenzyme A + LysoPA(i-12:0/0:0); catalysed by Glycerol-3-phosphate acyltransferase (GPAM)
3. LysoPA(i-12:0/0:0) + Isotridecanoyl-CoA => PA(i-12:0/i-13:0) + Coenzyme A; catalysed by 1-Acyl-sn-glycerol-3-phosphate acyltransferase epsilon (AGPAT5)
4. Cytidine triphosphate + PA(i-12:0/i-13:0) => Pyrophosphate + CDP-DG(i-12:0/i-13:0); catalysed by Phosphatidate cytidylyltransferase 2 (CDS2)
5. CDP-DG(i-12:0/i-13:0) + Glycerol 3-phosphate => PGP(i-12:0/i-13:0) + Cytidine monophosphate; catalysed by CDP-diacylglycerol--glycerol-3-phosphate 3-phosphatidyltransferase, mitochondrial (PGS1)

## Proteins
Glycerol-3-phosphate dehydrogenase [NAD(+)], cytoplasmic (GPD1, P21695); 1-Acyl-sn-glycerol-3-phosphate acyltransferase epsilon (AGPAT5, Q9NUQ2); Phosphatidate cytidylyltransferase 2 (CDS2, O95674); CDP-diacylglycerol--glycerol-3-phosphate 3-phosphatidyltransferase, mitochondrial (PGS1, Q32NB8); Phosphatidylglycerophosphatase and protein-tyrosine phosphatase 1 (PTPMT1, Q8WUK0); Cardiolipin synthase (CRLS1, Q9UJA2); Glycerol-3-phosphate acyltransferase

## Genes in the diagram
GPAM

## Metabolites
CDP-DG(a-17:0/a-21:0); CDP-DG(i-12:0/i-13:0); Coenzyme A; Cytidine monophosphate; Cytidine triphosphate; Dihydroxyacetone phosphate; Glycerol 3-phosphate; Hydrogen Ion; Isododecanoyl-CoA; Isotridecanoyl-CoA; LysoPA(i-12:0/0:0); NAD; NADH; PA(i-12:0/i-13:0); PG(16:0/16:0); PGP(i-12:0/i-13:0); Phosphate; Pyrophosphate; Water

## Description
Cardiolipin (CL) is an important component of the inner mitochondrial membrane where it constitutes about 20% of the total lipid composition. It is essential for the optimal function of numerous enzymes that are involved in mitochondrial energy metabolism (Wikipedia). Cardiolipin biosynthesis occurs mainly in the mitochondria, but there also exists an alternative synthesis route for CDP-diacylglycerol that takes place in the endoplasmic reticulum. This second route may supplement this pathway. All membrane-localized enzymes are coloured dark green in the image. First, dihydroxyacetone phosphate (or glycerone phosphate) from glycolysis is used by the cytosolic enzyme glycerol-3-phosphate dehydrogenase [NAD(+)] to synthesize sn-glycerol 3-phosphate. Second, the mitochondrial outer membrane enzyme glycerol-3-phosphate acyltransferase esterifies an acyl-group to the sn-1 position of sn-glycerol 3-phosphate to form 1-acyl-sn-glycerol 3-phosphate (lysophosphatidic acid or LPA). Third, the enzyme 1-acyl-sn-glycerol-3-phosphate acyltransferase converts LPA into phosphatidic acid (PA or 1,2-diacyl-sn-glycerol 3-phosphate) by esterifying an acyl-group to the sn-2 position of the glycerol backbone. PA is then transferred to the inner mitochondrial membrane to continue cardiolipin synthesis. Fourth, magnesium-dependent phosphatidate cytidylyltransferase catalyzes the conversion of PA into CDP-diacylglycerol. Fifth, CDP-diacylglycerol--glycerol-3-phosphate 3-phosphatidyltransferase synthesizes phosphatidylglycerophosphate (PGP). Sixth, phosphatidylglycerophosphatase and protein-tyrosine phosphatase dephosphorylates PGP to form phosphatidylglycerol (PG). Last, cardiolipin synthase catalyzes the synthesis of cardiolipin by transferring a phosphatidyl group from a second CDP-diacylglycerol to PG. It requires a divalent metal cation cofactor.

## References
PMID 16678169, PMID 21173190, PMID 22409430, PMID 16460752, PMID 24549054, PMID 7772607, PMID 14702039, PMID 17974005